One subsystem of Path2Models BMID000000142703, a genome-scale metabolic model of Psychroflexus torquis (strain ATCC 700755 / ACAM 623): 2 reactions and 3 genes.
The model assigns no subsystems; reactions are grouped by the KEGG pathway of their KEGG reaction, so a group may be only a fragment of its pathway. Arrows are two-way because the pipeline did not curate directions.

reaction | equation | compartment | EC | gene rule | PMID
L-Phenylalanine:2-oxoglutarate aminotransferase | 2-oxoglutarate + L-phenylalanine <-> keto-phenylpyruvate + L-glutamate | intracellular | 2.6.1.1, 2.6.1.24, 2.6.1.42, 2.6.1.5, 2.6.1.57, 2.6.1.58, 2.6.1.60, 2.6.1.7, 2.6.1.9 | P700755_003864 or P700755_000395 or P700755_002698 | -
L-phenylalanine:pyruvate aminotransferase | pyruvate + L-phenylalanine <-> keto-phenylpyruvate + L-alanine zwitterion | intracellular | 2.6.1.58 | P700755_000395 or P700755_002698 or P700755_003864 | -

Genes: P700755_003864, P700755_000395, P700755_002698

Subsystem: Tropane, piperidine and pyridine alkaloid biosynthesis